One subsystem of Path2Models BMID000000140534, a genome-scale metabolic model of Bacillus selenitireducens (strain ATCC 700615 / DSM 15326 / MLS10): 1 reaction and 4 genes.
The model assigns no subsystems; reactions are grouped by the KEGG pathway of their KEGG reaction, so a group may be only a fragment of its pathway. Arrows are two-way because the pipeline did not curate directions.

1. (1S,2R)-1-C-(indol-3-yl)glycerol 3-phosphate D-glyceraldehyde-3-phosphate-lyase, EC 4.1.2.8, 4.2.1.20
   indole + D-glyceraldehyde 3-phosphate ⇌ (1S,2R)-1-C-(indol-3-yl)glycerol 3-phosphate(2-)  (intracellular)
   Genes: Bsel_2122 or MetaCyc_GHLG_2087_MONOMER or MetaCyc_GHLG_2188_MONOMER or MetaCyc_GHLG_2187_MONOMER
   KEGG R02340

Subsystem: Benzoxazinoid biosynthesis